Caccosoma_faecigallinarum_corn_gapFilled_adapted (ParkinsonLab/Chicken_microbiome): PEPTIDOGLYCANSYN-PWY2
Organism: an organism or community that the file does not name
6 reactions and 5 genes.

- Phosphoenolpyruvate + UDP-N-acetylglucosamine → Phosphate + UDP-N-acetylglucosamine enolpyruvate in the cytosol. Phosphoenolpyruvate:UDP-N-acetyl-D-glucosamine 1-carboxyvinyl-transferase (EC 2.5.1.7), encoded by k141_163_10191_8953.
- ATP + 2 D-Alanine → ADP + Phosphate + H+ + Ala-Ala in the cytosol. D-AlanineD-Alanine ligase (ADP-forming) (EC 6.3.2.4), encoded by k141_161_34894_35973.
- ATP + meso-2,6-Diaminopimelate + UDP-N-acetylmuramoyl-L-alanyl-D-glutamate → ADP + Phosphate + H+ + UDP-N-acetylmuramoyl-L-alanyl-D-gamma-glutamyl-meso-2-6-diaminopimelate in the cytosol. UDP-N-acetylmuramoyl-L-alanyl-D-glutamate:(L)-meso-2,6-diaminoheptanedioate gamma-ligase (ADP-forming) (EC 6.3.2.13), encoded by k141_168_17555_18853.
- ATP + L-Alanine + UDP-MurNAc → ADP + Phosphate + H+ + UDP-N-acetylmuramoyl-L-alanine in the cytosol. UDP-N-acetylmuramate:L-alanine ligase (ADP-forming) (EC 6.3.2.8), encoded by k141_139_850_2112.
- Undecaprenylphosphate + UDPMurAc(oyl-L-Ala-D-gamma-Glu-L-Lys-D-Ala-D-Ala) ⇌ UMP + MurAc(oyl-L-Ala-D-gamma-Glu-L-Lys-D-Ala-D-Ala)-diphospho- undecaprenol in the cytosol. UDPMurAc(oyl-L-Ala-D-gamma-Glu-L-Lys-D-Ala-D-Ala):undecaprenyl-phosphate phospho-N-acetylmuramoyl-pentapeptide-transferase (EC 2.7.8.13), encoded by k141_168_18879_19811.
- Undecaprenylphosphate + UDP-N-acetylmuramoyl-L-alanyl-D-glutamyl-6-carboxy-L-lysyl-D-alanyl- D-alanine ⇌ UMP + Undecaprenyl-diphospho-N-acetylmuramoyl-L-alanyl-D-glutamyl-meso-2-6-diaminopimeloyl-D-alanyl-D-alanine in the cytosol. UDP-N-acetylmuramoyl-L-alanyl-gamma-D-glutamyl-meso-2,6-diaminopimeloyl-D-alanyl-D-alanine:undecaprenyl-phosphate phospho-N-acetylmuramoyl-pentapeptide-transferase (EC 2.7.8.13), encoded by k141_168_18879_19811.